indole-3-acetate biosynthesis VI (bacteria) in an organism or community that the file does not name
Subsystem of SGB_010 (petemeng/metagenomics-best-practices), a genome-scale metabolic model of an organism or community that the file does not name. It holds 9 reactions and 3 genes.

1. L-Aspartate:2-oxoglutarate aminotransferase (rxn00260_c0), EC 2.6.1.1
   2-Oxoglutarate + L-Aspartate ⇌ L-Glutamate + Oxaloacetate  (cytosol)
   Genes: SGB_010__k141_30050_31 or SGB_010__k141_4887_92 or SGB_010__k141_57727_62

2. L-Tryptophan:2-oxoglutarate aminotransferase (rxn00483_c0), EC 2.6.1.1, 2.6.1.57, 2.6.1.27
   2-Oxoglutarate + L-Tryptophan ⇌ L-Glutamate + Indolepyruvate  (cytosol)
   Genes: SGB_010__k141_4887_92 or SGB_010__k141_57727_62

3. L-Phenylalanine:2-oxoglutarate aminotransferase (rxn00493_c0), EC 2.6.1.1
   2-Oxoglutarate + L-Phenylalanine ⇌ L-Glutamate + Phenylpyruvate  (cytosol)
   Genes: SGB_010__k141_30050_31 or SGB_010__k141_4887_92 or SGB_010__k141_57727_62

4. L-Tyrosine:2-oxoglutarate aminotransferase (rxn00527_c0), EC 2.6.1.1
   2-Oxoglutarate + L-Tyrosine ⇌ L-Glutamate + p-hydroxyphenylpyruvate  (cytosol)
   Genes: SGB_010__k141_30050_31 or SGB_010__k141_4887_92 or SGB_010__k141_57727_62

5. L-Cysteine:2-oxoglutarate aminotransferase (rxn00647_c0), EC 2.6.1.1
   2-Oxoglutarate + L-Cysteine ⇌ L-Glutamate + Mercaptopyruvate  (cytosol)
   Genes: SGB_010__k141_30050_31 or SGB_010__k141_4887_92 or SGB_010__k141_57727_62

6. L-Cysteate:2-oxoglutarate aminotransferase (rxn01757_c0), EC 2.6.1.1
   2-Oxoglutarate + L-Cysteate ⇌ L-Glutamate + 3-Sulfopyruvate  (cytosol)
   Genes: SGB_010__k141_30050_31 or SGB_010__k141_4887_92 or SGB_010__k141_57727_62

7. 3-Sulfino-L-alanine:2-oxoglutarate aminotransferase (rxn01906_c0), EC 2.6.1.1
   2-Oxoglutarate + 3-Sulfinoalanine ⇌ L-Glutamate + 3-Sulfinopyruvate  (cytosol)
   Genes: SGB_010__k141_30050_31 or SGB_010__k141_4887_92 or SGB_010__k141_57727_62

8. 5-Hydroxy-L-tryptophan:2-oxoglutarate aminotransferase (rxn01947_c0), EC 2.6.1.1, 2.6.1.57, 2.6.1.27
   2-Oxoglutarate + 5-Hydroxy-L-tryptophan ⇌ L-Glutamate + 5-Hydroxyindolepyruvate  (cytosol)
   Genes: SGB_010__k141_4887_92 or SGB_010__k141_57727_62

9. L-erythro-4-Hydroxyglutamate:2-oxoglutarate aminotransferase (rxn15507_c0), EC 2.6.1.1
   2-Oxoglutarate + (2S,4R)-2-amino-4-hydroxypentanedioate ⇌ L-Glutamate + (2R)-2-hydroxy-4-oxopentanedioate  (cytosol)
   Genes: SGB_010__k141_30050_31 or SGB_010__k141_4887_92 or SGB_010__k141_57727_62